A KEGG organism pathway
Organism: Polynucleobacter sp. SHI8 (Prokaryotes > Bacteria > Betaproteobacteria > Polynucleobacter)
Derived from the reference map by orthology, which does not show that the pathway is active here.
Only part of this genome's gene assignments is listed here.

Reactions
* 3-Oxopropanoate => Acetyl-CoA. 3-Oxopropanoate + CoA + NAD+ <=> Acetyl-CoA + CO2 + NADH + H+ (R00705, EC 1.2.1.18, 1.2.1.27). Catalysed by malonate-semialdehyde dehydrogenase (acetylating) / methylmalonate-semialdehyde dehydrogenase: mmsA-1 (PSHI8_06610).
* 3-Oxopropanoate => Acetyl-CoA. 3-Oxopropanoate + CoA + NADP+ <=> Acetyl-CoA + CO2 + NADPH + H+ (R00706, EC 1.2.1.18). Catalysed by malonate-semialdehyde dehydrogenase (acetylating) / methylmalonate-semialdehyde dehydrogenase: mmsA-1.
* beta-Alanine => Pantothenate. ATP + (R)-Pantoate + beta-Alanine <=> AMP + Diphosphate + Pantothenate (R02473, EC 6.3.2.1). Catalysed by pantoate--beta-alanine ligase: panC (PSHI8_05710).
* L-Aspartate => beta-Alanine. L-Aspartate <=> beta-Alanine + CO2 (R00489, EC 4.1.1.11). Catalysed by aspartate 1-decarboxylase: panD (PSHI8_17170).

Name of this pathway: beta-Alanine metabolism - Polynucleobacter sp. SHI8
KEGG pathway poln00410
Class: Metabolism > Metabolism of other amino acids
